Transport in Pseudomonas aeruginosa PAO1
Subsystem of Metabolic_model_2008_MOPS_acetate_lb1000_GPR (medeirosfilho1/Integration-paeruginosa), a genome-scale metabolic model of Pseudomonas aeruginosa PAO1. It holds 124 reactions and 243 genes.
The model file names no subsystems; reactions are grouped by the subsystem or pathway that their identifiers have in BiGG, VMH, KEGG or MetaCyc, so a group may be only a fragment of its pathway.

1. Cl- transport via diffusion (external space to periplasm)
   Chloride ion [extracellular] <=> Chloride ion [periplasm]

2. Cl- transport via diffusion (periplasm to cytoplasm)
   Chloride ion [cytosol] <=> Chloride ion [periplasm]

3. 4-Aminobutyrate transport via ABC system
   ATP [cytosol] + H2O [cytosol] + 4-Aminobutanoate [extracellular] => 4-Aminobutanoate [cytosol] + ADP [cytosol] + H+ [cytosol] + Phosphate [cytosol]
   Genes: braG and braF and braE and braD and braC

4. 4-Hydroxybenzoate transport
   4-Hydroxybenzoate [extracellular] + H+ [extracellular] <=> 4-Hydroxybenzoate [cytosol] + H+ [cytosol]
   Genes: pcaK

5. 5mta transport irreversible, extracellular
   5-Methylthioadenosine [cytosol] => 5-Methylthioadenosine [extracellular]

6. Aerobactin transport via ABC system
   ATP [cytosol] + H2O [cytosol] + Aerobactin [extracellular] => Aerobactin [cytosol] + ADP [cytosol] + H+ [cytosol] + Phosphate [cytosol]
   Genes: PA2912

7. acetate transport in/out via proton symport
   Acetate [extracellular] + H+ [extracellular] <=> Acetate [cytosol] + H+ [cytosol]

8. 2-oxoglutarate transport in via proton symport
   2-Oxoglutarate [extracellular] + H+ [extracellular] => 2-Oxoglutarate [cytosol] + H+ [cytosol]
   Genes: pcaT

9. 2-oxoglutarate transport in/out via proton symport
   2-Oxoglutarate [extracellular] + H+ [extracellular] <=> 2-Oxoglutarate [cytosol] + H+ [cytosol]
   Genes: PA5530

10. D-alanine transport in/out via proton symport
   D-Alanine [extracellular] + H+ [extracellular] <=> D-Alanine [cytosol] + H+ [cytosol]
   Genes: PA0789

11. L-alanine transport via ABC system
   ATP [cytosol] + H2O [cytosol] + L-Alanine [extracellular] => ADP [cytosol] + L-Alanine [cytosol] + H+ [cytosol] + Phosphate [cytosol]
   Genes: braG and braF and braE and braD and braC

12. probable AGCS sodium/alanine/glycine symporter
   L-Alanine [extracellular] + Sodium [extracellular] <=> L-Alanine [cytosol] + Sodium [cytosol]
   Genes: PA2252 or PA2533 or PA3461

13. Alginate production outer membrane protein
   Acetylated Alginate [cytosol] => Acetylated Alginate [extracellular]
   Genes: algE

14. allantoin transport in/out via proton symport
   Allantoin [extracellular] + H+ [extracellular] <=> Allantoin [cytosol] + H+ [cytosol]
   Genes: codB or PA0443 or PA0476 or PA1419 or PA2073 or PA5099

15. Arginine:Agmatine antiporter
   Agmatine [cytosol] + L-Arginine [extracellular] <=> L-Arginine [cytosol] + Agmatine [extracellular]
   Genes: PA1819

16. Arginine/ornithine antiporter
   L-Ornithine [cytosol] + L-Arginine [extracellular] <=> L-Arginine [cytosol] + L-Ornithine [extracellular]
   Genes: arcD

17. ascorbate transport in via proton symport
   L-Ascorbate [extracellular] + H+ [extracellular] => L-Ascorbate [cytosol] + H+ [cytosol]
   Genes: PA0166 or PA0352 or codB or PA0443 or PA0476 or PA1419 or PA1507 or PA2073 or PA2938 or uraA or PA5099

18. L-aspartate transport via ABC system, EC 3.6.3.21
   ATP [cytosol] + H2O [cytosol] + L-Aspartate [extracellular] => ADP [cytosol] + L-Aspartate [cytosol] + H+ [cytosol] + Phosphate [cytosol]
   Genes: PA4192 and PA4194 and PA4195 or PA1256 and PA1257 and PA1258 and PA1260 or PA1339 and PA1340 and PA1341 and PA1342

19. Butanediol transport in/out via proton symport
   (R,R)-2,3-Butanediol [extracellular] + H+ [extracellular] <=> (R,R)-2,3-Butanediol [cytosol] + H+ [cytosol]

20. butanesulfonate transport via ABC system
   ATP [cytosol] + H2O [cytosol] + butanesulfonate [extracellular] => ADP [cytosol] + butanesulfonate [cytosol] + H+ [cytosol] + Phosphate [cytosol]
   Genes: PA2294 and PA2295 or PA2307 and PA2308 or PA3442 and PA3443

21. cadmium transport out via antiport
   Cadmium [cytosol] + H+ [extracellular] => H+ [cytosol] + Cadmium [extracellular]
   Genes: czcA and czcB and czcC

22. choline transport via ABC system
   ATP [cytosol] + H2O [cytosol] + Choline [extracellular] => ADP [cytosol] + Choline [cytosol] + H+ [cytosol] + Phosphate [cytosol]
   Genes: PA3889 and PA3890 and PA3891 or PA3889 and PA3890 and PA5376 or PA3889 and PA3891 and PA5377 or PA3889 and PA5376 and PA5377 or PA3890 and PA3891 and PA5378 or PA3890 and PA5376 and PA5378 or PA3891 and PA5377 and PA5378 or PA5376 and PA5377 and PA5378 or PA3888 and PA3889 and PA3890 and PA3891

23. citrate transport in/out via proton symport
   Citrate [extracellular] + H+ [extracellular] <=> Citrate [cytosol] + H+ [cytosol]
   Genes: citA

24. L-carnitine transport via ABC system
   ATP [cytosol] + H2O [cytosol] + L-Carnitine [extracellular] => ADP [cytosol] + L-Carnitine [cytosol] + H+ [cytosol] + Phosphate [cytosol]
   Genes: PA3889 and PA3890 and PA3891 or PA3889 and PA3890 and PA5376 or PA3889 and PA3891 and PA5377 or PA3889 and PA5376 and PA5377 or PA3890 and PA3891 and PA5378 or PA3890 and PA5376 and PA5378 or PA3891 and PA5377 and PA5378 or PA5376 and PA5377 and PA5378 or PA3888 and PA3889 and PA3890 and PA3891

25. cytosine transport in via proton symport
   Cytosine [extracellular] + H+ [extracellular] => Cytosine [cytosol] + H+ [cytosol]
   Genes: codB or PA0443 or PA0476 or PA1419 or PA2073 or PA5099

26. L-cystine transport via ABC system
   ATP [cytosol] + H2O [cytosol] + L-Cystine [extracellular] => ADP [cytosol] + L-Cystine [cytosol] + H+ [cytosol] + Phosphate [cytosol]
   Genes: PA0313 and PA0314

27. L-cysteine transport via ABC system, EC 3.6.3.21
   ATP [cytosol] + H2O [cytosol] + L-Cysteine [extracellular] => ADP [cytosol] + L-Cysteine [cytosol] + H+ [cytosol] + Phosphate [cytosol]
   Genes: PA0313 and PA0314

28. Copper export via ATPase, EC 3.6.3, 3.6.3.4
   ATP [cytosol] + Cu2+ [cytosol] + H2O [cytosol] => ADP [cytosol] + H+ [cytosol] + Phosphate [cytosol] + Cu2+ [extracellular]
   Genes: PA3920

29. deoxyadenosine transport
   5'-Deoxyadenosine [cytosol] <=> 5'-Deoxyadenosine [extracellular]

30. ethanesulfonate transport via ABC system
   ATP [cytosol] + H2O [cytosol] + ethanesulfonate [extracellular] => ADP [cytosol] + ethanesulfonate [cytosol] + H+ [cytosol] + Phosphate [cytosol]
   Genes: PA2294 and PA2295 or PA2307 and PA2308 or PA3442 and PA3443

31. ethanol transport in/out via diffusion
   Ethanol [extracellular] <=> Ethanol [cytosol]

32. fatty-acid--CoA ligase (n-C14:0) transport
   ATP [cytosol] + CoA [cytosol] + Myristate; Fatty acid (n-C14:0) fa2 [extracellular] <=> AMP [cytosol] + Diphosphate [cytosol] + Tetradecanoyl-CoA (n-C14:0CoA) [cytosol]
   Genes: PA1288 and fadD1 or PA1288 and fadD2 or fadD1 and PA4589 or fadD2 and PA4589

33. fatty-acid--CoA ligase (hexadecanoate) transport
   ATP [cytosol] + CoA [cytosol] + hexadecanoate (n-C16:0) [extracellular] <=> AMP [cytosol] + Palmitoyl-CoA (n-C16:0CoA) [cytosol] + Diphosphate [cytosol]
   Genes: PA1288 and fadD1 or PA1288 and fadD2 or fadD1 and PA4589 or fadD2 and PA4589

34. iron (II) transport via ABC system
   ATP [cytosol] + H2O [cytosol] + Fe2+ [extracellular] => ADP [cytosol] + Fe2+ [cytosol] + H+ [cytosol] + Phosphate [cytosol]
   Genes: hitA and hitB or PA3538 and PA5216 and PA5217

35. iron (III) dicitrate transport via ABC system
   ATP [cytosol] + H2O [cytosol] + 2 Citrate [extracellular] + Fe3+ [extracellular] => ADP [cytosol] + 2 Citrate [cytosol] + Fe3+ [cytosol] + H+ [cytosol] + Phosphate [cytosol]
   Genes: fecA

36. Ferroxamine transport via ABC system
   ATP [cytosol] + H2O [cytosol] + Fe-enterobactin [extracellular] => ADP [cytosol] + Fe-enterobactin [cytosol] + H+ [cytosol] + Phosphate [cytosol]
   Genes: PA4156 and fepC and fepB and fepD and fepG

37. ferrichrome transport via ABC system
   ATP [cytosol] + H2O [cytosol] + Ferrichrome [extracellular] => ADP [cytosol] + Ferrichrome [cytosol] + H+ [cytosol] + Phosphate [cytosol]
   Genes: PA2912

38. N-formyl-L-methionine transport via ABC system
   ATP [cytosol] + H2O [cytosol] + N-Formyl-L-methionine [extracellular] => ADP [cytosol] + N-Formyl-L-methionine [cytosol] + H+ [cytosol] + Phosphate [cytosol]
   Genes: PA5504

39. D-fructose transport via PEP:Pyr PTS
   Phosphoenolpyruvate [cytosol] + D-Fructose [extracellular] => D-Fructose 1-phosphate [cytosol] + Pyruvate [cytosol]
   Genes: fruA and fruI

40. fumarate transport in via proton symport (3 h+)
   Fumarate [extracellular] + 3 H+ [extracellular] => Fumarate [cytosol] + 3 H+ [cytosol]
   Genes: PA0884 and PA0885 and PA0886 or PA5167 and PA5168 and PA5169

41. fumarate transport in/out via proton symport
   Fumarate [extracellular] + H+ [extracellular] <=> Fumarate [cytosol] + H+ [cytosol]
   Genes: PA0119 or dctA

42. glucose 1-dehydrogenase (NADP) extracellular
   NADP+ [cytosol] + D-Glucose [extracellular] => H+ [cytosol] + NADPH [cytosol] + D-Glucono-1,5-lactone [extracellular]
   Genes: gcd

43. Gluconolactonase
   H2O [cytosol] + D-Glucono-1,5-lactone [extracellular] <=> H+ [cytosol] + D-Gluconate [extracellular]
   Genes: PA1293 or PA1740

44. 2-dehydro-D-gluconate reductase extracellular (NADPH) (irreversible)
   NADP+ [cytosol] + D-Gluconate [extracellular] => H+ [cytosol] + NADPH [cytosol] + 2-Dehydro-D-gluconate [extracellular]
   Genes: PA2264 and PA2265

45. 2-dehydro-D-gluconate transport (irreversible)
   2-Dehydro-D-gluconate [extracellular] => 2-Dehydro-D-gluconate [cytosol]
   Genes: PA2262

46. D-gluconate transport via proton symport
   D-Gluconate [extracellular] + H+ [extracellular] => D-Gluconate [cytosol] + H+ [cytosol]
   Genes: PA2322

47. gamma-butyrobetaine transport in via ABC system
   ATP [cytosol] + H2O [cytosol] + gamma-butyrobetaine [extracellular] => ADP [cytosol] + gamma-butyrobetaine [cytosol] + H+ [cytosol] + Phosphate [cytosol]
   Genes: PA3889 and PA3890 and PA3891 or PA3889 and PA3890 and PA5376 or PA3889 and PA3891 and PA5377 or PA3889 and PA5376 and PA5377 or PA3890 and PA3891 and PA5378 or PA3890 and PA5376 and PA5378 or PA3891 and PA5377 and PA5378 or PA5376 and PA5377 and PA5378 or PA3888 and PA3889 and PA3890 and PA3891 or PA3888 and PA3889 and PA3890 and PA5376 or PA3888 and PA3889 and PA3891 and PA5377 or PA3888 and PA3889 and PA5376 and PA5377 or PA3888 and PA3890 and PA3891 and PA5378 or PA3888 and PA3890 and PA5376 and PA5378 or PA3888 and PA3891 and PA5377 and PA5378 or PA3888 and PA5376 and PA5377 and PA5378

48. D-glucose transport via ABC system, EC 3.6.3.17
   ATP [cytosol] + H2O [cytosol] + D-Glucose [extracellular] => ADP [cytosol] + D-Glucose [cytosol] + H+ [cytosol] + Phosphate [cytosol]
   Genes: PA3187 and PA3188 and PA3189 and PA3190

49. L-glutamine transport via ABC system, EC 3.6.3.21
   ATP [cytosol] + H2O [cytosol] + L-Glutamine [extracellular] => ADP [cytosol] + L-Glutamine [cytosol] + H+ [cytosol] + Phosphate [cytosol]
   Genes: PA1256 and PA5075 and PA5076 or PA5074 and PA5075 and PA5076 or PA1256 and PA1257 and PA1258 and PA1260

50. D-glutamate transport in via proton symport
   D-Glutamate [extracellular] + H+ [extracellular] => D-Glutamate [cytosol] + H+ [cytosol]
   Genes: gltS

51. glutarate transport via h+ symport
   Glutarate [extracellular] + H+ [extracellular] => Glutarate [cytosol] + H+ [cytosol]

52. L-glutamate transport via ABC system, EC 3.6.3.21
   ATP [cytosol] + H2O [cytosol] + L-Glutamate [extracellular] => ADP [cytosol] + L-Glutamate [cytosol] + H+ [cytosol] + Phosphate [cytosol]
   Genes: PA4192 and PA4194 and PA4195 or PA1256 and PA1257 and PA1258 and PA1260 or PA1339 and PA1340 and PA1341 and PA1342

53. Na+/glutamate symport
   L-Glutamate [extracellular] + Sodium [extracellular] => L-Glutamate [cytosol] + Sodium [cytosol]
   Genes: gltS

54. glycine betaine transport via ABC system
   ATP [cytosol] + H2O [cytosol] + Glycine betaine [extracellular] => ADP [cytosol] + Glycine betaine [cytosol] + H+ [cytosol] + Phosphate [cytosol]
   Genes: PA0030 and PA5094 and PA5095 or PA3889 and PA3890 and PA3891 or PA3889 and PA3890 and PA5376 or PA3889 and PA3891 and PA5377 or PA3889 and PA5376 and PA5377 or PA3890 and PA3891 and PA5378 or PA3890 and PA5376 and PA5378 or PA3891 and PA5377 and PA5378 or PA5376 and PA5377 and PA5378 or PA3888 and PA3889 and PA3890 and PA3891 or PA3888 and PA3889 and PA3890 and PA5376 or PA3888 and PA3889 and PA3891 and PA5377 or PA3888 and PA3889 and PA5376 and PA5377 or PA3888 and PA3890 and PA3891 and PA5378 or PA3888 and PA3890 and PA5376 and PA5378 or PA3888 and PA3891 and PA5377 and PA5378 or PA3888 and PA5376 and PA5377 and PA5378

55. Glycerol-3-phosphate : phosphate antiporter
   Phosphate [cytosol] + sn-Glycerol 3-phosphate [extracellular] => sn-Glycerol 3-phosphate [cytosol] + Phosphate [extracellular]
   Genes: glpT

56. glycerol transport in/out via diffusion reversible
   Glycerol [cytosol] <=> Glycerol [extracellular]

57. probable AGCS sodium/alanine/glycine symporter
   Glycine [extracellular] + Sodium [extracellular] <=> Glycine [cytosol] + Sodium [cytosol]
   Genes: PA2252

58. H2O transport via diffusion
   H2O [extracellular] <=> H2O [cytosol]

59. hexanesulfonate transport via ABC system
   ATP [cytosol] + H2O [cytosol] + hexanesulfonate [extracellular] => ADP [cytosol] + H+ [cytosol] + hexanesulfonate [cytosol] + Phosphate [cytosol]
   Genes: PA2294 and PA2295 or PA2307 and PA2308 or PA3442 and PA3443

60. L-histidine transport via ABC system, EC 3.6.3.21
   ATP [cytosol] + H2O [cytosol] + L-Histidine [extracellular] => ADP [cytosol] + H+ [cytosol] + L-Histidine [cytosol] + Phosphate [cytosol]
   Genes: PA1256 and PA1257 and PA1258 and PA1260 or PA2026 and hisJ and hisQ and hisM

61. H+/K+-exchanging ATPase
   ATP [cytosol] + H+ [cytosol] + H2O [cytosol] + K+ [extracellular] => ADP [cytosol] + K+ [cytosol] + Phosphate [cytosol] + 2 H+ [extracellular]
   Genes: kdpA or kdpB or kdpC

62. L-isoleucine transport via ABC system
   ATP [cytosol] + H2O [cytosol] + L-Isoleucine [extracellular] => ADP [cytosol] + H+ [cytosol] + L-Isoleucine [cytosol] + Phosphate [cytosol]
   Genes: PA4859 and PA4860 and PA4861 and PA4862 or braG and braF and braE and braD and braC or PA4909 and PA4910 and PA4911 and PA4912 and PA4913

63. L-isoleucine transport in via proton symport
   L-Isoleucine [extracellular] + Sodium [extracellular] => L-Isoleucine [cytosol] + Sodium [cytosol]
   Genes: braB

64. potassium transport via ABC system, EC 3.6.3.10, 3.6.3.12
   ATP [cytosol] + H2O [cytosol] + K+ [extracellular] => ADP [cytosol] + H+ [cytosol] + K+ [cytosol] + Phosphate [cytosol]
   Genes: kdpA and kdpB and kdpC

65. potassium transport in/out via proton symport
   H+ [extracellular] + K+ [extracellular] <=> H+ [cytosol] + K+ [cytosol]
   Genes: trkH

66. L-lactate transport in via proton symport
   H+ [extracellular] + L-Lactate [extracellular] => H+ [cytosol] + L-Lactate [cytosol]
   Genes: lldP

67. L-leucine transport via ABC system
   ATP [cytosol] + H2O [cytosol] + L-Leucine [extracellular] => ADP [cytosol] + H+ [cytosol] + L-Leucine [cytosol] + Phosphate [cytosol]
   Genes: PA4859 and PA4860 and PA4861 and PA4862 or braG and braF and braE and braD and braC or PA4909 and PA4910 and PA4911 and PA4912 and PA4913

68. L-leucine transport in/out via proton symport
   H+ [extracellular] + L-Leucine [extracellular] => H+ [cytosol] + L-Leucine [cytosol]
   Genes: braZ

69. L-leucine transport in via proton symport
   L-Leucine [extracellular] + Sodium [extracellular] => L-Leucine [cytosol] + Sodium [cytosol]
   Genes: braB

70. malonate transport
   Malonate [extracellular] + Sodium [extracellular] => Malonate [cytosol] + Sodium [cytosol]
   Genes: PA0215 and PA0216

71. D-malate transport in via proton symport
   H+ [extracellular] + D-Malate [extracellular] => H+ [cytosol] + D-Malate [cytosol]
   Genes: PA0119 or dctA or PA0884 and PA0885 and PA0886 or PA5167 and PA5168 and PA5169

72. D-mannose transport via ABC system
   ATP [cytosol] + H2O [cytosol] + D-Mannose [extracellular] => ADP [cytosol] + H+ [cytosol] + D-Mannose [cytosol] + Phosphate [cytosol]
   Genes: PA2338 and PA2339 and PA2340 and PA2341

73. D-methionine transport via ABC system
   ATP [cytosol] + H2O [cytosol] + D-Methionine [extracellular] => ADP [cytosol] + H+ [cytosol] + D-Methionine [cytosol] + Phosphate [cytosol]
   Genes: PA5504 or PA2351 and PA5503 and PA5505

74. L-methionine transport via ABC system
   ATP [cytosol] + H2O [cytosol] + L-Methionine [extracellular] => ADP [cytosol] + H+ [cytosol] + L-Methionine [cytosol] + Phosphate [cytosol]
   Genes: PA5504

75. D-mannitol transport via ABC system
   ATP [cytosol] + H2O [cytosol] + D-Mannitol [extracellular] => ADP [cytosol] + H+ [cytosol] + D-Mannitol [cytosol] + Phosphate [cytosol]
   Genes: PA2338 and PA2339 and PA2340 and PA2341

76. manganese transport via ABC system, EC 3.6.3.35
   ATP [cytosol] + H2O [cytosol] + Mn2+ [extracellular] => ADP [cytosol] + H+ [cytosol] + Mn2+ [cytosol] + Phosphate [cytosol]
   Genes: PA2407 and PA2408 and PA2409

77. molybdate transport via ABC system, EC 3.6.3.29
   ATP [cytosol] + H2O [cytosol] + Molybdate [extracellular] => ADP [cytosol] + H+ [cytosol] + Molybdate [cytosol] + Phosphate [cytosol]
   Genes: modC and modB and modA

78. methanesulfonate transport via ABC system
   ATP [cytosol] + H2O [cytosol] + Methanesulfonate [extracellular] => ADP [cytosol] + H+ [cytosol] + Methanesulfonate [cytosol] + Phosphate [cytosol]
   Genes: PA2294 and PA2295 or PA2307 and PA2308 or PA3442 and PA3443

79. muconate transport in via proton symport
   H+ [extracellular] + cis,cis-muconate [extracellular] <=> H+ [cytosol] + cis,cis-muconate [cytosol]
   Genes: mucK

80. NADH dehydrogenase (ubiquinone-8 & 2 protons)
   3 H+ [cytosol] + NADH [cytosol] + Ubiquinone-8 [cytosol] => NAD+ [cytosol] + Ubiquinol-8 [cytosol] + 2 H+ [extracellular]
   Genes: nuoA and nuoB and nuoD and nuoE and nuoF and nuoG and nuoH and nuoI and nuoJ and nuoK and nuoL and nuoM and nuoN

81. sodium transport in/out via proton antiport (one H+)
   Sodium [cytosol] + H+ [extracellular] <=> H+ [cytosol] + Sodium [extracellular]
   Genes: PA3660 or nhaP or PA5021

82. nitrite transport out via proton antiport
   Nitrite [cytosol] + H+ [extracellular] => H+ [cytosol] + Nitrite [extracellular]
   Genes: narK2 or narK1

83. nitrate transport in via proton symport
   H+ [extracellular] + Nitrate [extracellular] => H+ [cytosol] + Nitrate [cytosol]
   Genes: nasA

84. 2-oxohexanedioic acid transport in via proton symport
   H+ [extracellular] + 2-oxohexanedioic acid [extracellular] => H+ [cytosol] + 2-oxohexanedioic acid [cytosol]
   Genes: pcaT

85. orotate efflux via proton symport
   H+ [cytosol] + Orotate [cytosol] => H+ [extracellular] + Orotate [extracellular]
   Genes: PA0119 or dctA or PA0884 and PA0885 and PA0886 or PA5167 and PA5168 and PA5169

86. A-band LPS efflux transporter via ABC system
   Pseudomonas aeruginosa A-band lipopolysaccharide [cytosol] + ATP [cytosol] + H2O [cytosol] => ADP [cytosol] + H+ [cytosol] + Phosphate [cytosol] + Pseudomonas aeruginosa A-band lipopolysaccharide [extracellular]
   Genes: wzt and wzm

87. peptide transport in via ABC transport
   ATP [cytosol] + H2O [cytosol] + peptide [extracellular] => ADP [cytosol] + H+ [cytosol] + peptide [cytosol] + Phosphate [cytosol]
   Genes: PA1807 and PA1808 and PA1809 and PA1810

88. L-phenylalanine transport in/out via proton symport
   H+ [extracellular] + L-Phenylalanine [extracellular] <=> H+ [cytosol] + L-Phenylalanine [cytosol]

89. L-phenylalanine transport in/out via proton symport
   H+ [extracellular] + L-Phenylalanine [extracellular] => H+ [cytosol] + L-Phenylalanine [cytosol]
   Genes: aroP2 or aroP1

90. phosphate transport via ABC system, EC 3.6.3.27
   ATP [cytosol] + H2O [cytosol] + Phosphate [extracellular] => ADP [cytosol] + H+ [cytosol] + 2 Phosphate [cytosol]
   Genes: pstB and pstA and pstC and pstS

91. phosphate transport in/out via proton symporter
   H+ [extracellular] + Phosphate [extracellular] <=> H+ [cytosol] + Phosphate [cytosol]
   Genes: PA0450 or PA4292 or PA5207

92. phosphonate transport via ABC system
   ATP [cytosol] + H2O [cytosol] + Phosphonate [extracellular] => ADP [cytosol] + H+ [cytosol] + Phosphate [cytosol] + Phosphonate [cytosol]
   Genes: PA3375 and PA3376 or phnE and PA3383 and phnC or PA3313 and PA3314 and PA3315 and PA3316

93. PQS release
   2-heptyl-3-hydroxy-4-quinolone [cytosol] <=> 2-heptyl-3-hydroxy-4-quinolone [extracellular]

94. proline betaine transport in via ABC system, EC 3.6.3.32
   ATP [cytosol] + H2O [cytosol] + proline betaine [extracellular] => ADP [cytosol] + H+ [cytosol] + Phosphate [cytosol] + proline betaine [cytosol]
   Genes: PA3889 and PA3890 and PA3891 or PA3889 and PA3890 and PA5376 or PA3889 and PA3891 and PA5377 or PA3889 and PA5376 and PA5377 or PA3890 and PA3891 and PA5378 or PA3890 and PA5376 and PA5378 or PA3891 and PA5377 and PA5378 or PA5376 and PA5377 and PA5378 or PA3888 and PA3889 and PA3890 and PA3891

95. L-proline transport via ABC system
   ATP [cytosol] + H2O [cytosol] + L-Proline [extracellular] => ADP [cytosol] + H+ [cytosol] + Phosphate [cytosol] + L-Proline [cytosol]
   Genes: PA0030 and PA5094 and PA5095 or PA3889 and PA3890 and PA3891 or PA3889 and PA3890 and PA5376 or PA3889 and PA3891 and PA5377 or PA3889 and PA5376 and PA5377 or PA3890 and PA3891 and PA5378 or PA3890 and PA5376 and PA5378 or PA3891 and PA5377 and PA5378 or PA5376 and PA5377 and PA5378

96. putrescine transport via ABC system, EC 3.6.3.31
   ATP [cytosol] + H2O [cytosol] + Putrescine [extracellular] => ADP [cytosol] + H+ [cytosol] + Phosphate [cytosol] + Putrescine [cytosol]
   Genes: PA0203 and PA0204 and PA0205 and PA0206 or PA0323 and PA0324 and PA0325 and PA0326 or PA0602 and PA0603 and PA0605 and PA0606 or PA0603 and PA0604 and PA0605 and PA0606 or PA3250 and PA3252 and PA3253 and PA3254 or potA and potB and potC and potD or spuD and spuE and spuF and spuG and spuH

97. D-ribose transport via ABC system, EC 3.6.3.17
   ATP [cytosol] + H2O [cytosol] + D-Ribose [extracellular] => ADP [cytosol] + H+ [cytosol] + Phosphate [cytosol] + D-Ribose [cytosol]
   Genes: PA0136 and PA0137 and PA0138 or rbsB and rbsA and rbsC

98. spermidine transport via ABC system, EC 3.6.3.31
   ATP [cytosol] + H2O [cytosol] + Spermidine [extracellular] => ADP [cytosol] + H+ [cytosol] + Phosphate [cytosol] + Spermidine [cytosol]
   Genes: PA0203 and PA0204 and PA0205 and PA0206 or PA0323 and PA0324 and PA0325 and PA0326 or PA0602 and PA0603 and PA0605 and PA0606 or PA0603 and PA0604 and PA0605 and PA0606 or PA3250 and PA3252 and PA3253 and PA3254 or potA and potB and potC and potD

99. Succinate efflux via proton symport
   H+ [cytosol] + Succinate [cytosol] => H+ [extracellular] + Succinate [extracellular]
   Genes: PA0119 or dctA

100. sulfate transport via ABC system, EC 3.6.3.25
   ATP [cytosol] + H2O [cytosol] + Sulfate [extracellular] => ADP [cytosol] + H+ [cytosol] + Phosphate [cytosol] + Sulfate [cytosol]
   Genes: cysA and cysW and cysT and sbp and cysP

101. taurine transport via ABC system, EC 3.6.3.36
   ATP [cytosol] + H2O [cytosol] + Taurine [extracellular] => ADP [cytosol] + H+ [cytosol] + Phosphate [cytosol] + Taurine [cytosol]
   Genes: PA3936 and PA3937 and PA3938

102. Thiamine transport in via proton symport
   H+ [extracellular] + Thiamin [extracellular] => H+ [cytosol] + Thiamin [cytosol]
   Genes: codB or PA0443 or PA0476 or PA1419 or PA2073 or PA5099

103. trehalose transport via PEP:Pyr PTS, EC 2.7.1.69
   Phosphoenolpyruvate [cytosol] + Trehalose [extracellular] => Pyruvate [cytosol] + alpha,alpha'-Trehalose 6-phosphate [cytosol]
   Genes: PA3760

104. L-tryptophan transport in via proton symport
   H+ [extracellular] + L-Tryptophan [extracellular] => H+ [cytosol] + L-Tryptophan [cytosol]
   Genes: aroP2 or aroP1

105. L-tyrosine transport in/out via proton symport
   H+ [extracellular] + L-Tyrosine [extracellular] => H+ [cytosol] + L-Tyrosine [cytosol]
   Genes: aroP2 or aroP1

106. uracil transport in/out via proton symport
   H+ [extracellular] + Uracil [extracellular] <=> H+ [cytosol] + Uracil [cytosol]
   Genes: PA0166 or PA0352 or codB or PA0443 or PA0476 or PA1419 or PA1507 or PA1519 or PA2073 or PA2938 or uraA or PA5099

107. L-valine transport via ABC system
   ATP [cytosol] + H2O [cytosol] + L-Valine [extracellular] => ADP [cytosol] + H+ [cytosol] + Phosphate [cytosol] + L-Valine [cytosol]
   Genes: PA4859 and PA4860 and PA4861 and PA4862 or braG and braF and braE and braD and braC or PA4909 and PA4910 and PA4911 and PA4912 and PA4913

108. L-valine transport in via proton symport
   Sodium [extracellular] + L-Valine [extracellular] => Sodium [cytosol] + L-Valine [cytosol]
   Genes: braB

109. xanthine transport in via proton symport
   H+ [extracellular] + Xanthine [extracellular] => H+ [cytosol] + Xanthine [cytosol]
   Genes: PA0166 or PA0352 or codB or PA0443 or PA0476 or PA1419 or PA1507 or PA1519 or PA2073 or PA2938 or uraA or PA5099

110. D-xylose transport via ABC system
   ATP [cytosol] + H2O [cytosol] + D-Xylose [extracellular] => ADP [cytosol] + H+ [cytosol] + Phosphate [cytosol] + D-Xylose [cytosol]
   Genes: rbsC

111. beta-Alanine transport in via proton symport
   beta-Alanine [extracellular] + H+ [extracellular] => beta-Alanine [cytosol] + H+ [cytosol]

112. citrate transport in via Mg complex
   Citrate [extracellular] + H+ [extracellular] + Mg [extracellular] => Citrate [cytosol] + H+ [cytosol] + Mg [cytosol]
   Genes: PA5468

113. magnesium transport in/out via permease (no H+)
   Mg [cytosol] <=> Mg [extracellular]
   Genes: corA

114. magnesium transport via ABC system irreversible
   ATP [cytosol] + H2O [cytosol] + Mg [extracellular] => ADP [cytosol] + H+ [cytosol] + Mg [cytosol] + Phosphate [cytosol]
   Genes: mgtA

115. magnesium transport into cell
   Mg [extracellular] => Mg [cytosol]
   Genes: mgtE

116. cobalt transport in/out via permease (no H+)
   Co2+ [cytosol] <=> Co2+ [extracellular]
   Genes: corA

117. cobalt transport in/out via permease (no H+)
   Co2+ [extracellular] => Co2+ [cytosol]
   Genes: mgtE

118. cytochrome-c oxidase
   2 Ferrocytochrome c [cytosol] + 4 H+ [cytosol] + 0.5 O2 [cytosol] => 2 Ferricytochrome c [cytosol] + H2O [cytosol] + 2 H+ [extracellular]
   Genes: coIII and ccoP1 and ccoO1 and ccoN1 or coIII and ccoP1 and ccoO1 and ccoN2 or coIII and ccoP1 and ccoO1 and PA1856 or coIII and ccoP1 and ccoO1 and PA4133 or coIII and ccoP1 and ccoN1 and ccoO2 or coIII and ccoP1 and ccoO2 and ccoN2 or coIII and ccoP1 and ccoO2 and PA1856 or coIII and ccoP1 and ccoO2 and PA4133 or coIII and ccoO1 and ccoN1 and ccoP2 or coIII and ccoO1 and ccoP2 and ccoN2 or coIII and ccoO1 and ccoP2 and PA1856 or coIII and ccoO1 and ccoP2 and PA4133 or coIII and ccoN1 and ccoP2 and ccoO2 or coIII and ccoP2 and ccoO2 and ccoN2 or coIII and ccoP2 and ccoO2 and PA1856 or coIII and ccoP2 and ccoO2 and PA4133

119. cytochrome-c reductase (ubiquinone)
   2 Ferricytochrome c [cytosol] + Ubiquinol-8 [cytosol] => 2 Ferrocytochrome c [cytosol] + Ubiquinone-8 [cytosol] + 2 H+ [extracellular]
   Genes: PA4429 and PA4430 and PA4431

120. nickel transport via ABC system, EC 3.6.3.24
   ATP [cytosol] + H2O [cytosol] + Ni2+ [extracellular] => ADP [cytosol] + H+ [cytosol] + Ni2+ [cytosol] + Phosphate [cytosol]
   Genes: PA1807 and PA1808 and PA1809 and PA1810

121. nickel transport in/out via permease (no H+)
   Ni2+ [cytosol] <=> Ni2+ [extracellular]
   Genes: corA

122. zinc transport out via ABC system
   ATP [cytosol] + H2O [cytosol] + Zinc [cytosol] => ADP [cytosol] + H+ [cytosol] + Phosphate [cytosol] + Zinc [extracellular]
   Genes: PA5498 and znuC and znuB

123. zinc transport in via ABC system
   ATP [cytosol] + H2O [cytosol] + Zinc [extracellular] => ADP [cytosol] + H+ [cytosol] + Phosphate [cytosol] + Zinc [cytosol]
   Genes: PA5498 and znuC and znuB

124. zinc transport out via antiport
   Zinc [cytosol] + H+ [extracellular] => H+ [cytosol] + Zinc [extracellular]
   Genes: czcA and czcB and czcC